KBase model GCF_000157895.3: Glycerophospholipid metabolism
Organism: Mycobacterium kansasii ATCC 12478
92 reactions and 19 genes.
The model file names no subsystems; reactions are grouped by the subsystem or pathway that their identifiers have in BiGG, VMH, KEGG or MetaCyc, so a group may be only a fragment of its pathway.

reaction | equation | compartment | EC | gene rule | PMID
rxn08807_c0: Lysophospholipase L1 (2-acylglycerophosphoethanolamine, n-C16:1) (periplasm) | H2O + 1-Acyl-sn-glycero-3-phosphoethanolamine hexadec-9-enoyl <-> H+ + Glycerophosphoethanolamine + hexadecenoate | cytosol | 3.1.1.5 | MKAN_RS15570 and MKAN_RS23585 | -
rxn08838_c0: Lysophospholipase L2 (2-acylglycerophosphoethanolamine, n-C12:0) | H2O + 2-Acyl-sn-glycero-3-phosphoethanolamine dodecanoyl <-> H+ + Glycerophosphoethanolamine + ddca | cytosol | 3.1.1.5 | MKAN_RS23585 and MKAN_RS15570 | -
rxn08809_c0: Lysophospholipase L1 (2-acylglycerophosphoethanolamine, n-C18:1) (periplasm) | H2O + L-2-Lysophosphatidylethanolamine <-> H+ + Glycerophosphoethanolamine + octadecenoate | cytosol | 3.1.1.5 | MKAN_RS23585 and MKAN_RS15570 | -
rxn08841_c0: Lysophospholipase L2 (2-acylglycerophosphoethanolamine, n-C16:0) | H2O + 2-Acyl-sn-glycero-3-phosphoethanolamine (n-C16:0) <-> H+ + Palmitate + Glycerophosphoethanolamine | cytosol | 3.1.1.5 | MKAN_RS15570 and MKAN_RS23585 | -
rxn08799_c0: Lysophospholipase L1 (2-acylglycerophosphotidate, n-C16:0) (periplasm) | H2O + 1-hexadecanoyl-sn-glycerol 3-phosphate <-> 2 H+ + Glycerol-3-phosphate + Palmitate | cytosol | 3.1.1.5 | MKAN_RS15570 and MKAN_RS23585 | -
rxn08817_c0: Lysophospholipase L2 (2-acylglycerophosphotidate, n-C12:0) | H2O + 2-dodecanoyl-sn-glycerol 3-phosphate <-> 2 H+ + Glycerol-3-phosphate + ddca | cytosol | 3.1.1.5 | MKAN_RS15570 and MKAN_RS23585 | -
rxn08796_c0: Lysophospholipase L1 (2-acylglycerophosphotidate, n-C12:0) (periplasm) | H2O + 1-dodecanoyl-sn-glycerol 3-phosphate <-> H+ + Glycerol-3-phosphate + ddca | cytosol | 3.1.1.5 | MKAN_RS23585 and MKAN_RS15570 | -
rxn08823_c0: Lysophospholipase L2 (2-acylglycerophosphotidate, n-C18:1) | H2O + 2-octadec-11-enoyl-sn-glycerol 3-phosphate <-> 2 H+ + Glycerol-3-phosphate + octadecenoate | cytosol | 3.1.1.5 | MKAN_RS15570 and MKAN_RS23585 | -
rxn08802_c0: Lysophospholipase L1 (2-acylglycerophosphotidate, n-C18:1) (periplasm) | H2O + 1-octadec-11-enoyl-sn-glycerol 3-phosphate <-> 2 H+ + Glycerol-3-phosphate + octadecenoate | cytosol | 3.1.1.5 | MKAN_RS15570 and MKAN_RS23585 | -
rxn00612_c0: sn-Glycerol-3-phosphate:NADP+ 2-oxidoreductase | NADP + Glycerol-3-phosphate <-> NADPH + H+ + Glycerone-phosphate | cytosol | 1.1.1.94 | MKAN_RS18015 and MKAN_RS22575 | -
rxn00611_c0: sn-Glycerol-3-phosphate:NAD+ 2-oxidoreductase | NAD + Glycerol-3-phosphate <-> NADH + H+ + Glycerone-phosphate | cytosol | 1.1.1.8, 1.1.1.94 | MKAN_RS18015 and MKAN_RS22575 | -
rxn08551_c0: glycerol-3-phosphate acyltransferase (C18:0) | H+ + Glycerol-3-phosphate + Octadecanoyl-ACP -> ACP + 1-octadecanoyl-sn-glycerol 3-phosphate | cytosol | 2.3.1.15 | MKAN_RS26435 and MKAN_RS05320 | -
rxn08801_c0: Lysophospholipase L1 (2-acylglycerophosphotidate, n-C18:0) (periplasm) | H2O + 1-octadecanoyl-sn-glycerol 3-phosphate <-> H+ + Glycerol-3-phosphate + ocdca | cytosol | 3.1.1.5 | MKAN_RS23585 and MKAN_RS15570 | -
rxn09111_c0: Phosphatidylglycerol synthase (n-C16:0) | Glycerol-3-phosphate + CDP-1,2-dihexadecanoylglycerol <-> CMP + Phosphatidylglycerophosphate dihexadecanoyl | cytosol | 2.7.8.5 | pgsA and pgsA and MKAN_RS00325 | -
rxn09114_c0: Phosphatidylglycerol synthase (n-C18:1) | Glycerol-3-phosphate + CDP-1,2-dioctadec-11-enoylglycerol <-> CMP + Phosphatidylglycerophosphate dioctadec-11-enoyl | cytosol | 2.7.8.5 | pgsA and pgsA and MKAN_RS00325 | -
rxn08822_c0: Lysophospholipase L2 (2-acylglycerophosphotidate, n-C18:0) | H2O + 2-octadecanoyl-sn-glycerol 3-phosphate <-> 2 H+ + Glycerol-3-phosphate + ocdca | cytosol | 3.1.1.5 | MKAN_RS23585 and MKAN_RS15570 | -
rxn08821_c0: Lysophospholipase L2 (2-acylglycerophosphotidate, n-C16:1) | H2O + 2-hexadec-9-enoyl-sn-glycerol 3-phosphate <-> 2 H+ + Glycerol-3-phosphate + hexadecenoate | cytosol | 3.1.1.5 | MKAN_RS15570 and MKAN_RS23585 | -
rxn08546_c0: glycerol-3-phosphate acyltransferase (C12:0) | Glycerol-3-phosphate + Dodecanoyl-ACP -> ACP + 1-dodecanoyl-sn-glycerol 3-phosphate | cytosol | 2.3.1.15 | MKAN_RS26435 and MKAN_RS05320 | -
rxn08083_c0: 1-tetradecanoyl-sn-glycerol 3-phosphate O-acyltransferase (n-C12:0) | H+ + Dodecanoyl-ACP + 1-dodecanoyl-sn-glycerol 3-phosphate -> ACP + 1,2-didodecanoyl-sn-glycerol 3-phosphate | cytosol | 2.3.1.51 | MKAN_RS13600 and MKAN_RS13610 and MKAN_RS05325 and MKAN_RS22350 and MKAN_RS13605 and MKAN_RS02720 | -
rxn08306_c0: CDP-diacylglycerol synthetase (n-C12:0) | CTP + 1,2-didodecanoyl-sn-glycerol 3-phosphate <-> PPi + H+ + CDP-1,2-didodecanoylglycerol | cytosol | 2.7.7.41 | MKAN_RS23365 | -
rxn09205_c0: Phosphatidylserine syntase (n-C12:0) | L-Serine + CDP-1,2-didodecanoylglycerol -> CMP + 2 H+ + phosphatidylserine didodecanoyl | cytosol | 2.7.8.8 | pssA | -
rxn09197_c0: Phosphatidylserine decarboxylase (n-C12:0) | 2 H+ + phosphatidylserine didodecanoyl <-> CO2 + phosphatidylethanolamine didodecanoyl | cytosol | 4.1.1.65 | MKAN_RS17215 | -
rxn09108_c0: Phosphatidylglycerol synthase (n-C12:0) | Glycerol-3-phosphate + CDP-1,2-didodecanoylglycerol <-> CMP + Phosphatidylglycerophosphate didodecanoyl | cytosol | 2.7.8.5 | pgsA and pgsA and MKAN_RS00325 | -
rxn09113_c0: Phosphatidylglycerol synthase (n-C18:0) | Glycerol-3-phosphate + CDP-1,2-dioctadecanoylglycerol <-> CMP + Phosphatidylglycerophosphate dioctadecanoyl | cytosol | 2.7.8.5 | pgsA and pgsA and MKAN_RS00325 | -
rxn09106_c0: phosphatidylglycerol phosphate phosphatase (n-C18:0) | H2O + Phosphatidylglycerophosphate dioctadecanoyl -> Phosphate + H+ + Phosphatidylglycerol dioctadecanoyl | cytosol | 3.1.3.27 | - | -
rxn08820_c0: Lysophospholipase L2 (2-acylglycerophosphotidate, n-C16:0) | H2O + 2-hexadecanoyl-sn-glycerol 3-phosphate <-> 2 H+ + Glycerol-3-phosphate + Palmitate | cytosol | 3.1.1.5 | MKAN_RS23585 and MKAN_RS15570 | -
rxn08547_c0: glycerol-3-phosphate acyltransferase (C14:0) | Glycerol-3-phosphate + Myristoyl-ACP -> ACP + 1-tetradecanoyl-sn-glycerol 3-phosphate | cytosol | 2.3.1.15 | MKAN_RS26435 and MKAN_RS05320 | -
rxn08084_c0: 1-tetradecanoyl-sn-glycerol 3-phosphate O-acyltransferase (n-C14:0) | H+ + Myristoyl-ACP + 1-tetradecanoyl-sn-glycerol 3-phosphate -> ACP + 1,2-ditetradecanoyl-sn-glycerol 3-phosphate | cytosol | 2.3.1.51 | MKAN_RS13600 and MKAN_RS05325 and MKAN_RS13610 and MKAN_RS22350 and MKAN_RS13605 and MKAN_RS02720 | -
rxn08307_c0: CDP-diacylglycerol synthetase (n-C14:0) | CTP + 1,2-ditetradecanoyl-sn-glycerol 3-phosphate <-> PPi + H+ + CDP-1,2-ditetradecanoylglycerol | cytosol | 2.7.7.41 | MKAN_RS23365 | -
rxn09206_c0: Phosphatidylserine syntase (n-C14:0) | L-Serine + CDP-1,2-ditetradecanoylglycerol -> CMP + 2 H+ + phosphatidylserine ditetradecanoyl | cytosol | 2.7.8.8 | pssA | -
rxn09198_c0: Phosphatidylserine decarboxylase (n-C14:0) | 2 H+ + phosphatidylserine ditetradecanoyl <-> CO2 + phosphatidylethanolamine ditetradecanoyl | cytosol | 4.1.1.65 | MKAN_RS17215 | -
rxn09109_c0: Phosphatidylglycerol synthase (n-C14:0) | Glycerol-3-phosphate + CDP-1,2-ditetradecanoylglycerol <-> CMP + Phosphatidylglycerophosphate ditetradecanoyl | cytosol | 2.7.8.5 | pgsA and pgsA and MKAN_RS00325 | -
rxn08797_c0: Lysophospholipase L1 (2-acylglycerophosphotidate, n-C14:0) (periplasm) | H2O + 1-tetradecanoyl-sn-glycerol 3-phosphate <-> H+ + Glycerol-3-phosphate + Myristic acid | cytosol | 3.1.1.5 | MKAN_RS23585 and MKAN_RS15570 | -
rxn08552_c0: glycerol-3-phosphate acyltransferase (C18:1) | 2 H+ + Glycerol-3-phosphate + Octadecenoyl-ACP -> ACP + 1-octadec-11-enoyl-sn-glycerol 3-phosphate | cytosol | 2.3.1.15 | MKAN_RS26435 and MKAN_RS05320 | -
rxn08089_c0: 1-octadec-7-enoyl-sn-glycerol 3-phosphate O-acyltransferase (n-C18:1) | H+ + Octadecenoyl-ACP + 1-octadec-11-enoyl-sn-glycerol 3-phosphate -> ACP + 1,2-dioctadec-11-enoyl-sn-glycerol 3-phosphate | cytosol | 2.3.1.51 | MKAN_RS13600 and MKAN_RS13610 and MKAN_RS05325 and MKAN_RS22350 and MKAN_RS13605 and MKAN_RS02720 | -
rxn08312_c0: CDP-diacylglycerol synthetase (n-C18:1) | CTP + 1,2-dioctadec-11-enoyl-sn-glycerol 3-phosphate <-> PPi + H+ + CDP-1,2-dioctadec-11-enoylglycerol | cytosol | 2.7.7.41 | MKAN_RS23365 | -
rxn09211_c0: Phosphatidylserine syntase (n-C18:1) | L-Serine + CDP-1,2-dioctadec-11-enoylglycerol -> CMP + 2 H+ + phosphatidylserine dioctadec-11-enoyl | cytosol | 2.7.8.8 | pssA | -
rxn09203_c0: Phosphatidylserine decarboxylase (n-C18:1) | 2 H+ + phosphatidylserine dioctadec-11-enoyl <-> CO2 + phosphatidylethanolamine dioctadec-11-enoyl | cytosol | 4.1.1.65 | MKAN_RS17215 | -
rxn09110_c0: Phosphatidylglycerol synthase (n-C14:1) | Glycerol-3-phosphate + CDP-1,2-ditetradec-7-enoylglycerol <-> CMP + Phosphatidylglycerophosphate ditetradec-7-enoyl | cytosol | 2.7.8.5 | pgsA and pgsA and MKAN_RS00325 | -
rxn08818_c0: Lysophospholipase L2 (2-acylglycerophosphotidate, n-C14:0) | H2O + 2-tetradecanoyl-sn-glycerol 3-phosphate <-> 2 H+ + Glycerol-3-phosphate + Myristic acid | cytosol | 3.1.1.5 | MKAN_RS15570 and MKAN_RS23585 | -
rxn08548_c0: glycerol-3-phosphate acyltransferase (C14:1) | 2 H+ + Glycerol-3-phosphate + Tetradecenoyl-ACP -> ACP + 1-tetradec-7-enoyl-sn-glycerol 3-phosphate | cytosol | 2.3.1.15 | MKAN_RS26435 and MKAN_RS05320 | -
rxn08798_c0: Lysophospholipase L1 (2-acylglycerophosphotidate, n-C14:1) (periplasm) | H2O + 1-tetradec-7-enoyl-sn-glycerol 3-phosphate -> 2 H+ + Glycerol-3-phosphate + tetradecenoate | cytosol | 3.1.1.5 | MKAN_RS23585 and MKAN_RS15570 | -
rxn08550_c0: glycerol-3-phosphate acyltransferase (C16:1) | 2 H+ + Glycerol-3-phosphate + Hexadecenoyl-ACP -> ACP + 1-hexadec-9-enoyl-sn-glycerol 3-phosphate | cytosol | 2.3.1.15 | MKAN_RS26435 and MKAN_RS05320 | -
rxn08087_c0: 1-hexadec-7-enoyl-sn-glycerol 3-phosphate O-acyltransferase (n-C16:1) | H+ + Hexadecenoyl-ACP + 1-hexadec-9-enoyl-sn-glycerol 3-phosphate -> ACP + 1,2-dihexadec-9-enoyl-sn-glycerol 3-phosphate | cytosol | 2.3.1.51 | MKAN_RS13600 and MKAN_RS05325 and MKAN_RS13610 and MKAN_RS22350 and MKAN_RS13605 and MKAN_RS02720 | -
rxn08310_c0: CDP-diacylglycerol synthetase (n-C16:1) | CTP + 1,2-dihexadec-9-enoyl-sn-glycerol 3-phosphate <-> PPi + H+ + CDP-1,2-dihexadec-9-enoylglycerol | cytosol | 2.7.7.41 | MKAN_RS23365 | -
rxn09209_c0: Phosphatidylserine syntase (n-C16:1) | L-Serine + CDP-1,2-dihexadec-9-enoylglycerol -> CMP + 2 H+ + phosphatidylserine dihexadec-9-enoyl | cytosol | 2.7.8.8 | pssA | -
rxn09201_c0: Phosphatidylserine decarboxylase (n-C16:1) | 2 H+ + phosphatidylserine dihexadec-9-enoyl <-> CO2 + phosphatidylethanolamine dihexadec-9enoyl | cytosol | 4.1.1.65 | MKAN_RS17215 | -
rxn09112_c0: Phosphatidylglycerol synthase (n-C16:1) | Glycerol-3-phosphate + CDP-1,2-dihexadec-9-enoylglycerol <-> CMP + Phosphatidylglycerophosphate dihexadec-9-enoyl | cytosol | 2.7.8.5 | pgsA and pgsA and MKAN_RS00325 | -
rxn08800_c0: Lysophospholipase L1 (2-acylglycerophosphotidate, n-C16:1) (periplasm) | H2O + 1-hexadec-9-enoyl-sn-glycerol 3-phosphate <-> 2 H+ + Glycerol-3-phosphate + hexadecenoate | cytosol | 3.1.1.5 | MKAN_RS15570 and MKAN_RS23585 | -
rxn08549_c0: glycerol-3-phosphate acyltransferase (C16:0) | 2 H+ + Glycerol-3-phosphate + Palmitoyl-ACP -> ACP + 1-hexadecanoyl-sn-glycerol 3-phosphate | cytosol | 2.3.1.15 | MKAN_RS26435 and MKAN_RS05320 | -
rxn08086_c0: 1-hexadecanoyl-sn-glycerol 3-phosphate O-acyltransferase (n-C16:0) | H+ + Palmitoyl-ACP + 1-hexadecanoyl-sn-glycerol 3-phosphate -> ACP + 1,2-dihexadecanoyl-sn-glycerol 3-phosphate | cytosol | 2.3.1.51 | MKAN_RS13600 and MKAN_RS05325 and MKAN_RS13610 and MKAN_RS22350 and MKAN_RS13605 and MKAN_RS02720 | -
rxn08309_c0: CDP-diacylglycerol synthetase (n-C16:0) | CTP + 1,2-dihexadecanoyl-sn-glycerol 3-phosphate <-> PPi + H+ + CDP-1,2-dihexadecanoylglycerol | cytosol | 2.7.7.41 | MKAN_RS23365 | -
rxn09208_c0: Phosphatidylserine syntase (n-C16:0) | L-Serine + CDP-1,2-dihexadecanoylglycerol -> CMP + 2 H+ + phosphatidylserine dihexadecanoyl | cytosol | 2.7.8.8 | pssA | -
rxn09200_c0: Phosphatidylserine decarboxylase (n-C16:0) | 2 H+ + phosphatidylserine dihexadecanoyl <-> CO2 + phosphatidylethanolamine dihexadecanoyl | cytosol | 4.1.1.65 | MKAN_RS17215 | -
rxn00621_c0: CTP:sn-glycerol-3-phosphate cytidylyltransferase | CTP + Glycerol-3-phosphate -> PPi + CDPglycerol | cytosol | 2.7.7.39 | - | -
rxn08814_c0: Lysophospholipase L1 (2-acylglycerophosphoglycerol, n-C16:1) (periplasm) | H2O + 1-Acyl-sn-glycero-3-phosphoglycerol hexadec-9-enoyl <-> H+ + Glycerophosphoglycerol + hexadecenoate | cytosol | 3.1.1.5 | MKAN_RS15570 and MKAN_RS23585 | -
rxn08669_c0: Glycerophosphodiester phosphodiesterase (Glycerophosphoglycerol) | H2O + Glycerophosphoglycerol -> H+ + Glycerol-3-phosphate + Glycerol | cytosol | 3.1.4.46 | MKAN_RS15960 and MKAN_RS13685 | -
rxn08845_c0: Lysophospholipase L2 (2-acylglycerophosphoglycerol, n-C12:0) | H2O + 2-Acyl-sn-glycero-3-phosphoglycerol dodecanoyl <-> H+ + ddca + Glycerophosphoglycerol | cytosol | 3.1.1.5 | MKAN_RS15570 and MKAN_RS23585 | -
rxn08803_c0: Lysophospholipase L1 (2-acylglycerophosphoethanolamine, n-C12:0) (periplasm) | H2O + 1-Acyl-sn-glycero-3-phosphoethanolamine dodecanoyl <-> H+ + Glycerophosphoethanolamine + ddca | cytosol | 3.1.1.5 | MKAN_RS23585 and MKAN_RS15570 | -
rxn08844_c0: Lysophospholipase L2 (2-acylglycerophosphoethanolamine, n-C18:1) | H2O + 2-Acyl-sn-glycero-3-phosphoethanolamine octadec-11-enoyl <-> H+ + Glycerophosphoethanolamine + octadecenoate | cytosol | 3.1.1.5 | MKAN_RS23585 and MKAN_RS15570 | -
rxn08839_c0: Lysophospholipase L2 (2-acylglycerophosphoethanolamine, n-C14:0) | H2O + 2-Acyl-sn-glycero-3-phosphoethanolamine tetradecanoyl <-> H+ + Glycerophosphoethanolamine + Myristic acid | cytosol | 3.1.1.5 | MKAN_RS15570 and MKAN_RS23585 | -
rxn08843_c0: Lysophospholipase L2 (2-acylglycerophosphoethanolamine, n-C18:0) | H2O + 2-Acyl-sn-glycero-3-phosphoethanolamine (n-C18:0) <-> H+ + Glycerophosphoethanolamine + ocdca | cytosol | 3.1.1.5 | MKAN_RS15570 and MKAN_RS23585 | -
rxn08804_c0: Lysophospholipase L1 (2-acylglycerophosphoethanolamine, n-C14:0) (periplasm) | H2O + 1-Acyl-sn-glycero-3-phosphoethanolamine tetradecanoyl <-> H+ + Glycerophosphoethanolamine + Myristic acid | cytosol | 3.1.1.5 | MKAN_RS15570 and MKAN_RS23585 | -
rxn01073_c0: sn-Glycero-3-phosphoethanolamine glycerophosphohydrolase | H2O + Glycerophosphoethanolamine -> H+ + Glycerol-3-phosphate + Aminoethanol | cytosol | 3.1.4.2, 3.1.4.46 | MKAN_RS15960 and MKAN_RS13685 | -
rxn08806_c0: Lysophospholipase L1 (2-acylglycerophosphoethanolamine, n-C16:0) (periplasm) | H2O + 1-Acyl-sn-glycero-3-phosphoethanolamine hexadecanoyl <-> H+ + Palmitate + Glycerophosphoethanolamine | cytosol | 3.1.1.5 | MKAN_RS15570 and MKAN_RS23585 | -
rxn08813_c0: Lysophospholipase L1 (2-acylglycerophosphoglycerol, n-C16:0) (periplasm) | H2O + 1-Acyl-sn-glycero-3-phosphoglycerol hexadecanoyl <-> H+ + Palmitate + Glycerophosphoglycerol | cytosol | 3.1.1.5 | MKAN_RS15570 and MKAN_RS23585 | -
rxn08848_c0: Lysophospholipase L2 (2-acylglycerophosphoglycerol, n-C16:0) | H2O + 2-Acyl-sn-glycero-3-phosphoglycerol hexadecanoyl <-> H+ + Palmitate + Glycerophosphoglycerol | cytosol | 3.1.1.5 | MKAN_RS23585 and MKAN_RS15570 | -
rxn08815_c0: Lysophospholipase L1 (2-acylglycerophosphoglycerol, n-C18:0) (periplasm) | H2O + 1-Acyl-sn-glycero-3-phosphoglycerol octadecanoyl <-> H+ + ocdca + Glycerophosphoglycerol | cytosol | 3.1.1.5 | MKAN_RS23585 and MKAN_RS15570 | -
rxn08850_c0: Lysophospholipase L2 (2-acylglycerophosphoglycerol, n-C18:0) | H2O + 2-Acyl-sn-glycero-3-phosphoglycerol octadecanoyl <-> H+ + ocdca + Glycerophosphoglycerol | cytosol | 3.1.1.5 | MKAN_RS15570 and MKAN_RS23585 | -
rxn08812_c0: Lysophospholipase L1 (2-acylglycerophosphoglycerol, n-C14:1) (periplasm) | H2O + 1-Acyl-sn-glycero-3-phosphoglycerol tetradec-7-enoyl <-> H+ + Glycerophosphoglycerol + tetradecenoate | cytosol | 3.1.1.5 | MKAN_RS15570 and MKAN_RS23585 | -
rxn08846_c0: Lysophospholipase L2 (2-acylglycerophosphoglycerol, n-C14:0) | H2O + 2-Acyl-sn-glycero-3-phosphoglycerol tetradecanoyl <-> H+ + Glycerophosphoglycerol + Myristic acid | cytosol | 3.1.1.5 | MKAN_RS23585 and MKAN_RS15570 | -
rxn08851_c0: Lysophospholipase L2 (2-acylglycerophosphoglycerol, n-C18:1) | H2O + 2-Acyl-sn-glycero-3-phosphoglycerol octadec-11-enoyl <-> H+ + Glycerophosphoglycerol + octadecenoate | cytosol | 3.1.1.5 | MKAN_RS15570 and MKAN_RS23585 | -
rxn08810_c0: Lysophospholipase L1 (2-acylglycerophosphoglycerol, n-C12:0) (periplasm) | H2O + 1-Acyl-sn-glycero-3-phosphoglycerol dodecanoyl <-> H+ + ddca + Glycerophosphoglycerol | cytosol | 3.1.1.5 | MKAN_RS23585 and MKAN_RS15570 | -
rxn08811_c0: Lysophospholipase L1 (2-acylglycerophosphoglycerol, n-C14:0) (periplasm) | H2O + 1-Acyl-sn-glycero-3-phosphoglycerol tetradecanoyl <-> H+ + Glycerophosphoglycerol + Myristic acid | cytosol | 3.1.1.5 | MKAN_RS23585 and MKAN_RS15570 | -
rxn08816_c0: Lysophospholipase L1 (2-acylglycerophosphoglycerol, n-C18:1) (periplasm) | H2O + 1-Acyl-sn-glycero-3-phosphoglycerol octadec-11-enoyl <-> H+ + Glycerophosphoglycerol + octadecenoate | cytosol | 3.1.1.5 | MKAN_RS23585 and MKAN_RS15570 | -
rxn08849_c0: Lysophospholipase L2 (2-acylglycerophosphoglycerol, n-C16:1) | H2O + 2-Acyl-sn-glycero-3-phosphoglycerol hexadec-9-enoyl <-> H+ + Glycerophosphoglycerol + hexadecenoate | cytosol | 3.1.1.5 | MKAN_RS23585 and MKAN_RS15570 | -
rxn08842_c0: Lysophospholipase L2 (2-acylglycerophosphoethanolamine, n-C16:1) | H2O + 2-Acyl-sn-glycero-3-phosphoethanolamine hexadec-9-enoyl <-> H+ + Glycerophosphoethanolamine + hexadecenoate | cytosol | 3.1.1.5 | MKAN_RS15570 and MKAN_RS23585 | -
rxn08805_c0: Lysophospholipase L1 (2-acylglycerophosphoethanolamine, n-C14:1) (periplasm) | H2O + 1-Acyl-sn-glycero-3-phosphoethanolamine tetradec-7-enoyl <-> H+ + Glycerophosphoethanolamine + tetradecenoate | cytosol | 3.1.1.5 | MKAN_RS23585 and MKAN_RS15570 | -
rxn08085_c0: 1-tetradec-7-enoyl-sn-glycerol 3-phosphate O-acyltransferase (n-C14:1) | H+ + Tetradecenoyl-ACP + 1-tetradec-7-enoyl-sn-glycerol 3-phosphate -> ACP + 1,2-ditetradec-7-enoyl-sn-glycerol 3-phosphate | cytosol | 2.3.1.51 | MKAN_RS13600 and MKAN_RS13610 and MKAN_RS05325 and MKAN_RS22350 and MKAN_RS13605 and MKAN_RS02720 | -
rxn08308_c0: CDP-diacylglycerol synthetase (n-C14:1) | CTP + 1,2-ditetradec-7-enoyl-sn-glycerol 3-phosphate <-> PPi + H+ + CDP-1,2-ditetradec-7-enoylglycerol | cytosol | 2.7.7.41 | MKAN_RS23365 | -
rxn09207_c0: Phosphatidylserine syntase (n-C14:1) | L-Serine + CDP-1,2-ditetradec-7-enoylglycerol -> CMP + 2 H+ + phosphatidylserine ditetradec-7-enoyl | cytosol | 2.7.8.8 | pssA | -
rxn09199_c0: Phosphatidylserine decarboxylase (n-C14:1) | 2 H+ + phosphatidylserine ditetradec-7-enoyl <-> CO2 + phosphatidylethanolamine ditetradec-7-enoyl | cytosol | 4.1.1.65 | MKAN_RS17215 | -
rxn08088_c0: 1-octadecanoyl-sn-glycerol 3-phosphate O-acyltransferase (n-C18:0) | 2 H+ + Octadecanoyl-ACP + 1-octadecanoyl-sn-glycerol 3-phosphate -> ACP + 1,2-dioctadecanoyl-sn-glycerol 3-phosphate | cytosol | 2.3.1.51 | MKAN_RS13600 and MKAN_RS05325 and MKAN_RS13610 and MKAN_RS22350 and MKAN_RS13605 and MKAN_RS02720 | -
rxn08311_c0: CDP-diacylglycerol synthetase (n-C18:0) | CTP + 1,2-dioctadecanoyl-sn-glycerol 3-phosphate <-> PPi + H+ + CDP-1,2-dioctadecanoylglycerol | cytosol | 2.7.7.41 | MKAN_RS23365 | -
rxn09210_c0: Phosphatidylserine syntase (n-C18:0) | L-Serine + CDP-1,2-dioctadecanoylglycerol -> CMP + 2 H+ + phosphatidylserine dioctadecanoyl | cytosol | 2.7.8.8 | pssA | -
rxn09202_c0: Phosphatidylserine decarboxylase (n-C18:0) | 2 H+ + phosphatidylserine dioctadecanoyl <-> CO2 + phosphatidylethanolamine dioctadecanoyl | cytosol | 4.1.1.65 | MKAN_RS17215 | -
rxn08299_c0: diacylglycerol kinase (n-C18:0) | ADP + 1,2-dioctadecanoyl-sn-glycerol 3-phosphate -> ATP + 1,2-Diacyl-sn-glycerol dioctadecanoyl | cytosol | 2.7.1.107 | - | -
rxn00758_c0: sn-Glycero-3-phosphocholine glycerophosphohydrolase | H2O + Glycerophosphocholine -> H+ + Glycerol-3-phosphate + Choline | cytosol | 3.1.4.2, 3.1.4.46 | MKAN_RS15960 and MKAN_RS13685 | -
rxn08847_c0: Lysophospholipase L2 (2-acylglycerophosphoglycerol, n-C14:1) | H2O + 2-Acyl-sn-glycero-3-phosphoglycerol tetradec-7-enoyl -> H+ + Glycerophosphoglycerol + tetradecenoate | cytosol | 3.1.1.5 | MKAN_RS15570 and MKAN_RS23585 | -
rxn08840_c0: Lysophospholipase L2 (2-acylglycerophosphoethanolamine, n-C14:1) | H2O + 2-Acyl-sn-glycero-3-phosphoethanolamine tetradec-7-enoyl -> H+ + Glycerophosphoethanolamine + tetradecenoate | cytosol | 3.1.1.5 | MKAN_RS15570 and MKAN_RS23585 | -
rxn08808_c0: Lysophospholipase L1 (2-acylglycerophosphoethanolamine, n-C18:0) (periplasm) | H2O + H+ + L-2-Lysophosphatidylethanolamine -> Glycerophosphoethanolamine + ocdca | cytosol | 3.1.1.5 | MKAN_RS23585 and MKAN_RS15570 | -
rxn08819_c0: Lysophospholipase L2 (2-acylglycerophosphotidate, n-C14:1) | H2O + 2-tetradec-7-enoyl-sn-glycerol 3-phosphate -> 2 H+ + Glycerol-3-phosphate + tetradecenoate | cytosol | 3.1.1.5 | MKAN_RS15570 and MKAN_RS23585 | -